One subsystem of blankName (saracardoso/Metabolic_Models), a genome-scale metabolic model of Homo sapiens: 12 reactions and 6 genes.

- H+ + myristoyl-CoA + NADPH + O2 -> (9E)-tetradecenoyl-CoA + 2 H2O + NADP+ in the cytosol. MAR02281 (EC 1.14.19.1), encoded by SCD or SCD5. Closed in the default model.
- H+ + myristoyl-CoA + NADPH + O2 -> (7Z)-tetradecenoyl-CoA + 2 H2O + NADP+ in the cytosol. MAR02282 (EC 1.14.19.1), encoded by SCD or SCD5. Closed in the default model.
- H+ + myristoyl-CoA + NADPH + O2 -> 5-tetradecenoyl-CoA + 2 H2O + NADP+ in the cytosol. MAR02284 (EC 1.14.19.1), encoded by SCD or SCD5. Closed in the default model.
- H+ + NADPH + O2 + palmitoyl-CoA -> 2 H2O + NADP+ + palmitoleoyl-CoA in the cytosol. MAR02286 (EC 1.14.19.1), encoded by SCD or SCD5.
- H+ + NADPH + O2 + palmitoyl-CoA -> 7-hexadecenoyl-CoA + 2 H2O + NADP+ in the cytosol. MAR02287 (EC 1.14.19.1), encoded by SCD or SCD5. Closed in the default model.
- H+ + NADPH + O2 + stearoyl-CoA -> (13Z)-octadecenoyl-CoA + 2 H2O + NADP+ in the cytosol. MAR02292 (EC 1.14.19.1), encoded by SCD or SCD5. Closed in the default model.
- H+ + NADPH + O2 + stearoyl-CoA -> cis-vaccenoyl-CoA + 2 H2O + NADP+ in the cytosol. MAR02293 (EC 1.14.19.1), encoded by SCD or SCD5.
- H+ + NADPH + O2 + stearoyl-CoA -> 2 H2O + NADP+ + oleoyl-CoA in the cytosol. MAR02294 (EC 1.14.19.1), encoded by SCD or SCD5 or FADS6. Closed in the default model.
- H+ + NADPH + O2 + oleoyl-CoA -> (6Z,9Z)-octadecadienoyl-CoA + 2 H2O + NADP+ in the cytosol. MAR02359 (EC 1.14.19.-), encoded by FADS2 or FADS1 or FADS3. Closed in the default model.
- H+ + NADPH + O2 + stearoyl-CoA -> (9E)-octadecenoyl-CoA + 2 H2O + NADP+ in the cytosol. MAR02295 (EC 1.14.19.1), encoded by SCD or SCD5.
- H+ + NADPH + O2 + stearoyl-CoA -> (7Z)-octadecenoyl-CoA + 2 H2O + NADP+ in the cytosol. MAR02296 (EC 1.14.19.1), encoded by SCD or SCD5.
- (8Z,11Z)-eicosadienoyl-CoA + H+ + NADPH + O2 -> (5Z,8Z,11Z)-eicosatrienoyl-CoA + 2 H2O + NADP+ in the cytosol. MAR02365 (EC 1.14.19.-), encoded by FADS2 or FADS1 or FADS3.

Genes: SCD, SCD5, FADS6, FADS2, FADS1, FADS3

Subsystem: Fatty acid desaturation (even-chain)